Nucleotide Metabolism in Geobacter sulfurreducens PCA
Subsystem of DatasetS2_GS_v3 (QCSB/FEM_GEM), a genome-scale metabolic model of Geobacter sulfurreducens PCA. It holds 3 reactions and 2 genes.
The model file names no subsystems; reactions are grouped by the subsystem or pathway that their identifiers have in BiGG, VMH, KEGG or MetaCyc, so a group may be only a fragment of its pathway.

1. adenylate kinase (Inorganic triphosphate), EC 2.7.4.3
   AMP + Inorganic triphosphate ⇌ ADP + Diphosphate  (cytosol)
   Genes: GSU2836

2. orotate reductase
   (S)-Dihydroorotate + Nicotinamide adenine dinucleotide ⇌ H+ + Nicotinamide adenine dinucleotide - reduced + Orotate  (cytosol)

3. CTP synthase (NH3), EC 6.3.4.2
   ATP + UTP + Ammonium → 2 H+ + ADP + Phosphate + CTP  (cytosol)
   Genes: GSU1895

Genes: GSU2836, GSU1895